Propanoate metabolism in Pseudomonas putida W619
Subsystem of AGORA2 Pseudomonas putida W619, a genome-scale metabolic model of Pseudomonas putida W619, version 2.01. It holds 8 reactions and 20 genes.
Reactions are grouped by the subsystem they have in other AGORA2 strains.

- Acetoacetate + ATP + Coenzyme A → Acetoacetyl-CoA + AMP + Diphosphate in the cytoplasm. Acetoacetyl Coenzyme A:Acetate Coa-Transferase (EC 6.2.1.16), encoded by PPUTW619_RS14865 or PPUTW619_RS13755 or ((PPUTW619_RS17905 or PPUTW619_RS14865 or PPUTW619_RS16720 or PPUTW619_RS19435 or PPUTW619_RS15275 or PPUTW619_RS22830 or PPUTW619_RS17985 or PPUTW619_RS16885 or PPUTW619_RS19430 or PPUTW619_RS15955) and PPUTW619_RS09225).
- ATP + Coenzyme A + Propionate → ADP + hydrogenphosphate + Propanoyl-CoA in the cytoplasm. Acetate Coenzyme A Ligase (ADP-Forming) (EC 6.2.1.13), encoded by PPUTW619_RS09110 and (PPUTW619_RS03655 or PPUTW619_RS19095).
- Water + Oxaloacetate + Propanoyl-CoA → 2-methylcitrate(3-) + Coenzyme A + proton in the cytoplasm. 2-Methylcitrate Synthase (EC 2.3.3.5), encoded by PPUTW619_RS09035.
- 2-methylcitrate(3-) → (Z)-but-2-ene-1,2,3-tricarboxylate + Water in the cytoplasm. 2-methylcitrate dehydratase (EC 4.2.1.79), encoded by PPUTW619_RS09050 or PPUTW619_RS09040.
- (Z)-but-2-ene-1,2,3-tricarboxylate + Water → (2S,3R)-3-hydroxybutane-1,2,3-tricarboxylate in the cytoplasm. 2-methylisocitrate dehydratase (EC 4.2.1.99), no gene assigned.
- (2S,3R)-3-hydroxybutane-1,2,3-tricarboxylate ⇌ Pyruvate + Succinate in the cytoplasm. methylisocitrate lyase (EC 4.1.3.30), encoded by PPUTW619_RS09030.
- hydrogenphosphate + Propanoyl-CoA → Coenzyme A + Propanoyl phosphate in the cytoplasm. Phosphate acetyltransferase (EC 2.3.1.8), encoded by PPUTW619_RS22310.
- ATP + Coenzyme A + Propionate → AMP + Propanoyl-CoA + Diphosphate in the cytoplasm. Acetyl Coenzyme A Synthase (Propionate) (EC 6.2.1.17), encoded by PPUTW619_RS09110.